pcSecKmarx (edkerk/pcSecYeastSpecies): Transport (part 19 of 103)
Organism: an organism or community that the file does not name
21455 reactions and 269 genes.
The model file names no subsystems; reactions are grouped by the subsystem or pathway that their identifiers have in BiGG, VMH, KEGG or MetaCyc, so a group may be only a fragment of its pathway.

reaction | equation | compartment | EC | gene rule | PMID
symport: H+, L-selenocysteine [e]=>[c] | H+ [extracellular] + L-selenocysteine [extracellular] → H+ [cytoplasm] + L-selenocysteine [cytoplasm] | several | - | KLMA_70152 | -
symport: H+, L-selenocysteine [e]=>[c] | H+ [extracellular] + L-selenocysteine [extracellular] → H+ [cytoplasm] + L-selenocysteine [cytoplasm] | several | - | KLMA_80122 | -
symport: H+, L-selenocysteine [e]=>[c] | H+ [extracellular] + L-selenocysteine [extracellular] → H+ [cytoplasm] + L-selenocysteine [cytoplasm] | several | - | KLMA_40123 | -
symport: H+, L-selenocysteine [e]=>[c] | H+ [extracellular] + L-selenocysteine [extracellular] → H+ [cytoplasm] + L-selenocysteine [cytoplasm] | several | - | KLMA_10005 | -
symport: H+, phosphate [e]<=>[c] | H+ [extracellular] + phosphate [extracellular] → H+ [cytoplasm] + phosphate [cytoplasm] | several | - | KLMA_80389 | -
symport: H+, phosphate [e]<=>[c] | H+ [cytoplasm] + phosphate [cytoplasm] → H+ [extracellular] + phosphate [extracellular] | several | - | KLMA_80389 | -
symport: H+, phosphate [e]<=>[c] | H+ [extracellular] + phosphate [extracellular] → H+ [cytoplasm] + phosphate [cytoplasm] | several | - | KLMA_80273 | -
symport: H+, phosphate [e]<=>[c] | H+ [cytoplasm] + phosphate [cytoplasm] → H+ [extracellular] + phosphate [extracellular] | several | - | KLMA_80273 | -
symport: H+, phosphate [e]<=>[c] | H+ [extracellular] + phosphate [extracellular] → H+ [cytoplasm] + phosphate [cytoplasm] | several | - | KLMA_50360 | -
symport: H+, phosphate [e]<=>[c] | H+ [cytoplasm] + phosphate [cytoplasm] → H+ [extracellular] + phosphate [extracellular] | several | - | KLMA_50360 | -
symport: H+, phosphate [e]<=>[c] | H+ [extracellular] + phosphate [extracellular] → H+ [cytoplasm] + phosphate [cytoplasm] | several | - | KLMA_50361 | -
symport: H+, phosphate [e]<=>[c] | H+ [cytoplasm] + phosphate [cytoplasm] → H+ [extracellular] + phosphate [extracellular] | several | - | KLMA_50361 | -
symport: H+, phosphate [e]<=>[c] | H+ [extracellular] + phosphate [extracellular] → H+ [cytoplasm] + phosphate [cytoplasm] | several | - | KLMA_50362 | -
symport: H+, phosphate [e]<=>[c] | H+ [cytoplasm] + phosphate [cytoplasm] → H+ [extracellular] + phosphate [extracellular] | several | - | KLMA_50362 | -
symport: H+, phosphate [e]<=>[c] | H+ [extracellular] + phosphate [extracellular] → H+ [cytoplasm] + phosphate [cytoplasm] | several | - | KLMA_30601 | -
symport: H+, phosphate [e]<=>[c] | H+ [cytoplasm] + phosphate [cytoplasm] → H+ [extracellular] + phosphate [extracellular] | several | - | KLMA_30601 | -
symport: H+, phosphate [e]<=>[c] | H+ [extracellular] + phosphate [extracellular] → H+ [cytoplasm] + phosphate [cytoplasm] | several | - | KLMA_30672 | -
symport: H+, phosphate [e]<=>[c] | H+ [cytoplasm] + phosphate [cytoplasm] → H+ [extracellular] + phosphate [extracellular] | several | - | KLMA_30672 | -
symport: H+, phosphate [e]<=>[c] | H+ [extracellular] + phosphate [extracellular] → H+ [cytoplasm] + phosphate [cytoplasm] | several | - | KLMA_50363 | -
symport: H+, phosphate [e]<=>[c] | H+ [cytoplasm] + phosphate [cytoplasm] → H+ [extracellular] + phosphate [extracellular] | several | - | KLMA_50363 | -
symport: H+, phosphate [e]<=>[c] | H+ [extracellular] + phosphate [extracellular] → H+ [cytoplasm] + phosphate [cytoplasm] | several | - | KLMA_70145 | -
symport: H+, phosphate [e]<=>[c] | H+ [cytoplasm] + phosphate [cytoplasm] → H+ [extracellular] + phosphate [extracellular] | several | - | KLMA_70145 | -
symport: H+, phosphate [e]=>[c] | H+ [extracellular] + phosphate [extracellular] → H+ [cytoplasm] + phosphate [cytoplasm] | several | - | KLMA_10155 | -
symport: H+, phosphate [e]=>[c] | H+ [extracellular] + phosphate [extracellular] → H+ [cytoplasm] + phosphate [cytoplasm] | several | - | KLMA_60556 | -
symport: H+, phosphate [e]=>[c] | H+ [extracellular] + phosphate [extracellular] → H+ [cytoplasm] + phosphate [cytoplasm] | several | - | KLMA_60465 | -
symport: H+, S-adenosyl-L-methionine [e]=>[c] | H+ [extracellular] + S-adenosyl-L-methionine [extracellular] → H+ [cytoplasm] + S-adenosyl-L-methionine [cytoplasm] | several | - | KLMA_50232 | -
SAM transporting into nucleus | S-adenosyl-L-methionine [cytoplasm] → S-adenosyl-L-methionine [nucleus] | several | - | - | -
SAM transporting from nucleus | S-adenosyl-L-methionine [nucleus] → S-adenosyl-L-methionine [cytoplasm] | several | - | - | -
antiport: ADP vs ATP [c]<=>[m] | ADP [cytoplasm] + ATP [mitochondrion] → ATP [cytoplasm] + ADP [mitochondrion] | several | - | KLMA_70354 | -
antiport: ADP vs ATP [c]<=>[m] | ATP [cytoplasm] + ADP [mitochondrion] → ADP [cytoplasm] + ATP [mitochondrion] | several | - | KLMA_70354 | -
antiport: ADP vs ATP [c]<=>[m] | ADP [cytoplasm] + ATP [mitochondrion] → ATP [cytoplasm] + ADP [mitochondrion] | several | - | KLMA_70301 | -
antiport: ADP vs ATP [c]<=>[m] | ATP [cytoplasm] + ADP [mitochondrion] → ADP [cytoplasm] + ATP [mitochondrion] | several | - | KLMA_70301 | -
antiport: ADP vs ATP [c]<=>[m] | ADP [cytoplasm] + ATP [mitochondrion] → ATP [cytoplasm] + ADP [mitochondrion] | several | - | KLMA_60338 | -
antiport: ADP vs ATP [c]<=>[m] | ATP [cytoplasm] + ADP [mitochondrion] → ADP [cytoplasm] + ATP [mitochondrion] | several | - | KLMA_60338 | -
antiport: ADP vs ATP [c]<=>[m] | ADP [cytoplasm] + ATP [mitochondrion] → ATP [cytoplasm] + ADP [mitochondrion] | several | - | KLMA_30093 | -
antiport: ADP vs ATP [c]<=>[m] | ATP [cytoplasm] + ADP [mitochondrion] → ADP [cytoplasm] + ATP [mitochondrion] | several | - | KLMA_30093 | -
antiport: ADP vs ATP [c]<=>[m] | ADP [cytoplasm] + ATP [mitochondrion] → ATP [cytoplasm] + ADP [mitochondrion] | several | - | KLMA_20795 | -
antiport: ADP vs ATP [c]<=>[m] | ATP [cytoplasm] + ADP [mitochondrion] → ADP [cytoplasm] + ATP [mitochondrion] | several | - | KLMA_20795 | -
antiport: ADP vs ATP [c]<=>[m] | ADP [cytoplasm] + ATP [mitochondrion] → ATP [cytoplasm] + ADP [mitochondrion] | several | - | KLMA_20592 | -
antiport: ADP vs ATP [c]<=>[m] | ATP [cytoplasm] + ADP [mitochondrion] → ADP [cytoplasm] + ATP [mitochondrion] | several | - | KLMA_20592 | -
antiport: ADP vs ATP [c]<=>[m] | ADP [cytoplasm] + ATP [mitochondrion] → ATP [cytoplasm] + ADP [mitochondrion] | several | - | KLMA_50433 | -
antiport: ADP vs ATP [c]<=>[m] | ATP [cytoplasm] + ADP [mitochondrion] → ADP [cytoplasm] + ATP [mitochondrion] | several | - | KLMA_50433 | -
antiport: ADP vs ATP [c]<=>[m] | ADP [cytoplasm] + ATP [mitochondrion] → ATP [cytoplasm] + ADP [mitochondrion] | several | - | KLMA_80068 | -
antiport: ADP vs ATP [c]<=>[m] | ATP [cytoplasm] + ADP [mitochondrion] → ADP [cytoplasm] + ATP [mitochondrion] | several | - | KLMA_80068 | -
antiport: ADP vs coenzyme A [c]<=>[m] | coenzyme A [cytoplasm] + ADP [mitochondrion] → ADP [cytoplasm] + coenzyme A [mitochondrion] | several | - | KLMA_70354 | -
antiport: ADP vs coenzyme A [c]<=>[m] | ADP [cytoplasm] + coenzyme A [mitochondrion] → coenzyme A [cytoplasm] + ADP [mitochondrion] | several | - | KLMA_70354 | -
antiport: ADP vs coenzyme A [c]<=>[m] | coenzyme A [cytoplasm] + ADP [mitochondrion] → ADP [cytoplasm] + coenzyme A [mitochondrion] | several | - | KLMA_60338 | -
antiport: ADP vs coenzyme A [c]<=>[m] | ADP [cytoplasm] + coenzyme A [mitochondrion] → coenzyme A [cytoplasm] + ADP [mitochondrion] | several | - | KLMA_60338 | -
antiport: ADP vs coenzyme A [c]<=>[m] | coenzyme A [cytoplasm] + ADP [mitochondrion] → ADP [cytoplasm] + coenzyme A [mitochondrion] | several | - | KLMA_20795 | -
antiport: ADP vs coenzyme A [c]<=>[m] | ADP [cytoplasm] + coenzyme A [mitochondrion] → coenzyme A [cytoplasm] + ADP [mitochondrion] | several | - | KLMA_20795 | -
antiport: ADP vs coenzyme A [c]<=>[m] | coenzyme A [cytoplasm] + ADP [mitochondrion] → ADP [cytoplasm] + coenzyme A [mitochondrion] | several | - | KLMA_50433 | -
antiport: ADP vs coenzyme A [c]<=>[m] | ADP [cytoplasm] + coenzyme A [mitochondrion] → coenzyme A [cytoplasm] + ADP [mitochondrion] | several | - | KLMA_50433 | -
antiport: ADP vs H+ [c]<=>[m] | H+ [mitochondrion] + ADP [cytoplasm] → H+ [cytoplasm] + ADP [mitochondrion] | several | - | KLMA_20592 | -
antiport: ADP vs H+ [c]<=>[m] | H+ [cytoplasm] + ADP [mitochondrion] → H+ [mitochondrion] + ADP [cytoplasm] | several | - | KLMA_20592 | -
antiport: ADP vs H+ [c]<=>[m] | H+ [mitochondrion] + ADP [cytoplasm] → H+ [cytoplasm] + ADP [mitochondrion] | several | - | KLMA_50433 | -
antiport: ADP vs H+ [c]<=>[m] | H+ [cytoplasm] + ADP [mitochondrion] → H+ [mitochondrion] + ADP [cytoplasm] | several | - | KLMA_50433 | -
antiport: ADP vs H+ [c]<=>[m] | H+ [mitochondrion] + ADP [cytoplasm] → H+ [cytoplasm] + ADP [mitochondrion] | several | - | KLMA_50396 | -
antiport: ADP vs H+ [c]<=>[m] | H+ [cytoplasm] + ADP [mitochondrion] → H+ [mitochondrion] + ADP [cytoplasm] | several | - | KLMA_50396 | -
antiport: ADP vs H+ [c]<=>[m] | H+ [mitochondrion] + ADP [cytoplasm] → H+ [cytoplasm] + ADP [mitochondrion] | several | - | KLMA_70354 | -
antiport: ADP vs H+ [c]<=>[m] | H+ [cytoplasm] + ADP [mitochondrion] → H+ [mitochondrion] + ADP [cytoplasm] | several | - | KLMA_70354 | -
antiport: ADP vs H+ [c]<=>[m] | H+ [mitochondrion] + ADP [cytoplasm] → H+ [cytoplasm] + ADP [mitochondrion] | several | - | KLMA_70301 | -
antiport: ADP vs H+ [c]<=>[m] | H+ [cytoplasm] + ADP [mitochondrion] → H+ [mitochondrion] + ADP [cytoplasm] | several | - | KLMA_70301 | -
antiport: ADP vs H+ [c]<=>[m] | H+ [mitochondrion] + ADP [cytoplasm] → H+ [cytoplasm] + ADP [mitochondrion] | several | - | KLMA_60531 | -
antiport: ADP vs H+ [c]<=>[m] | H+ [cytoplasm] + ADP [mitochondrion] → H+ [mitochondrion] + ADP [cytoplasm] | several | - | KLMA_60531 | -
antiport: ADP vs H+ [c]<=>[m] | H+ [mitochondrion] + ADP [cytoplasm] → H+ [cytoplasm] + ADP [mitochondrion] | several | - | KLMA_80106 | -
antiport: ADP vs H+ [c]<=>[m] | H+ [cytoplasm] + ADP [mitochondrion] → H+ [mitochondrion] + ADP [cytoplasm] | several | - | KLMA_80106 | -
antiport: ADP vs H+ [c]<=>[m] | H+ [mitochondrion] + ADP [cytoplasm] → H+ [cytoplasm] + ADP [mitochondrion] | several | - | KLMA_60338 | -
antiport: ADP vs H+ [c]<=>[m] | H+ [cytoplasm] + ADP [mitochondrion] → H+ [mitochondrion] + ADP [cytoplasm] | several | - | KLMA_60338 | -
antiport: ADP vs H+ [c]<=>[m] | H+ [mitochondrion] + ADP [cytoplasm] → H+ [cytoplasm] + ADP [mitochondrion] | several | - | KLMA_60041 | -
antiport: ADP vs H+ [c]<=>[m] | H+ [cytoplasm] + ADP [mitochondrion] → H+ [mitochondrion] + ADP [cytoplasm] | several | - | KLMA_60041 | -
antiport: ADP vs H+ [c]<=>[m] | H+ [mitochondrion] + ADP [cytoplasm] → H+ [cytoplasm] + ADP [mitochondrion] | several | - | KLMA_30093 | -
antiport: ADP vs H+ [c]<=>[m] | H+ [cytoplasm] + ADP [mitochondrion] → H+ [mitochondrion] + ADP [cytoplasm] | several | - | KLMA_30093 | -
antiport: ADP vs H+ [c]<=>[m] | H+ [mitochondrion] + ADP [cytoplasm] → H+ [cytoplasm] + ADP [mitochondrion] | several | - | KLMA_20795 | -
antiport: ADP vs H+ [c]<=>[m] | H+ [cytoplasm] + ADP [mitochondrion] → H+ [mitochondrion] + ADP [cytoplasm] | several | - | KLMA_20795 | -
antiport: ADP vs H+ [c]<=>[m] | H+ [mitochondrion] + ADP [cytoplasm] → H+ [cytoplasm] + ADP [mitochondrion] | several | - | KLMA_20485 | -
antiport: ADP vs H+ [c]<=>[m] | H+ [cytoplasm] + ADP [mitochondrion] → H+ [mitochondrion] + ADP [cytoplasm] | several | - | KLMA_20485 | -
antiport: ADP vs H+ [e]<=>[c] | H+ [cytoplasm] + ADP [extracellular] → ADP [cytoplasm] + H+ [extracellular] | several | - | KLMA_70354 | -
antiport: ADP vs H+ [e]<=>[c] | ADP [cytoplasm] + H+ [extracellular] → H+ [cytoplasm] + ADP [extracellular] | several | - | KLMA_70354 | -
antiport: ADP vs H+ [e]<=>[c] | H+ [cytoplasm] + ADP [extracellular] → ADP [cytoplasm] + H+ [extracellular] | several | - | KLMA_60531 | -
antiport: ADP vs H+ [e]<=>[c] | ADP [cytoplasm] + H+ [extracellular] → H+ [cytoplasm] + ADP [extracellular] | several | - | KLMA_60531 | -
antiport: ADP vs H+ [e]<=>[c] | H+ [cytoplasm] + ADP [extracellular] → ADP [cytoplasm] + H+ [extracellular] | several | - | KLMA_80106 | -
antiport: ADP vs H+ [e]<=>[c] | ADP [cytoplasm] + H+ [extracellular] → H+ [cytoplasm] + ADP [extracellular] | several | - | KLMA_80106 | -
antiport: ADP vs H+ [e]<=>[c] | H+ [cytoplasm] + ADP [extracellular] → ADP [cytoplasm] + H+ [extracellular] | several | - | KLMA_60041 | -
antiport: ADP vs H+ [e]<=>[c] | ADP [cytoplasm] + H+ [extracellular] → H+ [cytoplasm] + ADP [extracellular] | several | - | KLMA_60041 | -
antiport: ADP vs H+ [e]<=>[c] | H+ [cytoplasm] + ADP [extracellular] → ADP [cytoplasm] + H+ [extracellular] | several | - | KLMA_30093 | -
antiport: ADP vs H+ [e]<=>[c] | ADP [cytoplasm] + H+ [extracellular] → H+ [cytoplasm] + ADP [extracellular] | several | - | KLMA_30093 | -
antiport: ADP vs H+ [e]<=>[c] | H+ [cytoplasm] + ADP [extracellular] → ADP [cytoplasm] + H+ [extracellular] | several | - | KLMA_20795 | -
antiport: ADP vs H+ [e]<=>[c] | ADP [cytoplasm] + H+ [extracellular] → H+ [cytoplasm] + ADP [extracellular] | several | - | KLMA_20795 | -
antiport: ADP vs H+ [e]<=>[c] | H+ [cytoplasm] + ADP [extracellular] → ADP [cytoplasm] + H+ [extracellular] | several | - | KLMA_20485 | -
antiport: ADP vs H+ [e]<=>[c] | ADP [cytoplasm] + H+ [extracellular] → H+ [cytoplasm] + ADP [extracellular] | several | - | KLMA_20485 | -
antiport: ADP vs H+ [e]<=>[c] | H+ [cytoplasm] + ADP [extracellular] → ADP [cytoplasm] + H+ [extracellular] | several | - | KLMA_20592 | -
antiport: ADP vs H+ [e]<=>[c] | ADP [cytoplasm] + H+ [extracellular] → H+ [cytoplasm] + ADP [extracellular] | several | - | KLMA_20592 | -
antiport: ADP vs H+ [e]<=>[c] | H+ [cytoplasm] + ADP [extracellular] → ADP [cytoplasm] + H+ [extracellular] | several | - | KLMA_50433 | -
antiport: ADP vs H+ [e]<=>[c] | ADP [cytoplasm] + H+ [extracellular] → H+ [cytoplasm] + ADP [extracellular] | several | - | KLMA_50433 | -
antiport: ATP vs ADP [c]<=>[m] | NAD [cytoplasm] + ADP [mitochondrion] → ADP [cytoplasm] + NAD [mitochondrion] | several | - | KLMA_50396 | -
antiport: ATP vs ADP [c]<=>[m] | ADP [cytoplasm] + NAD [mitochondrion] → NAD [cytoplasm] + ADP [mitochondrion] | several | - | KLMA_50396 | -
antiport: ATP vs ADP [c]<=>[m] | NAD [cytoplasm] + ADP [mitochondrion] → ADP [cytoplasm] + NAD [mitochondrion] | several | - | KLMA_80068 | -
antiport: ATP vs ADP [c]<=>[m] | ADP [cytoplasm] + NAD [mitochondrion] → NAD [cytoplasm] + ADP [mitochondrion] | several | - | KLMA_80068 | -
antiport: ATP vs ADP [c]<=>[m] | NAD [cytoplasm] + ADP [mitochondrion] → ADP [cytoplasm] + NAD [mitochondrion] | several | - | KLMA_70354 | -
antiport: ATP vs ADP [c]<=>[m] | ADP [cytoplasm] + NAD [mitochondrion] → NAD [cytoplasm] + ADP [mitochondrion] | several | - | KLMA_70354 | -
antiport: ATP vs ADP [c]<=>[m] | NAD [cytoplasm] + ADP [mitochondrion] → ADP [cytoplasm] + NAD [mitochondrion] | several | - | KLMA_70301 | -
antiport: ATP vs ADP [c]<=>[m] | ADP [cytoplasm] + NAD [mitochondrion] → NAD [cytoplasm] + ADP [mitochondrion] | several | - | KLMA_70301 | -
antiport: ATP vs ADP [c]<=>[m] | NAD [cytoplasm] + ADP [mitochondrion] → ADP [cytoplasm] + NAD [mitochondrion] | several | - | KLMA_60531 | -
antiport: ATP vs ADP [c]<=>[m] | ADP [cytoplasm] + NAD [mitochondrion] → NAD [cytoplasm] + ADP [mitochondrion] | several | - | KLMA_60531 | -
antiport: ATP vs ADP [c]<=>[m] | NAD [cytoplasm] + ADP [mitochondrion] → ADP [cytoplasm] + NAD [mitochondrion] | several | - | KLMA_60338 | -
antiport: ATP vs ADP [c]<=>[m] | ADP [cytoplasm] + NAD [mitochondrion] → NAD [cytoplasm] + ADP [mitochondrion] | several | - | KLMA_60338 | -
antiport: ATP vs ADP [c]<=>[m] | NAD [cytoplasm] + ADP [mitochondrion] → ADP [cytoplasm] + NAD [mitochondrion] | several | - | KLMA_60041 | -
antiport: ATP vs ADP [c]<=>[m] | ADP [cytoplasm] + NAD [mitochondrion] → NAD [cytoplasm] + ADP [mitochondrion] | several | - | KLMA_60041 | -
antiport: ATP vs ADP [c]<=>[m] | NAD [cytoplasm] + ADP [mitochondrion] → ADP [cytoplasm] + NAD [mitochondrion] | several | - | KLMA_30093 | -
antiport: ATP vs ADP [c]<=>[m] | ADP [cytoplasm] + NAD [mitochondrion] → NAD [cytoplasm] + ADP [mitochondrion] | several | - | KLMA_30093 | -
antiport: ATP vs ADP [c]<=>[m] | NAD [cytoplasm] + ADP [mitochondrion] → ADP [cytoplasm] + NAD [mitochondrion] | several | - | KLMA_20795 | -
antiport: ATP vs ADP [c]<=>[m] | ADP [cytoplasm] + NAD [mitochondrion] → NAD [cytoplasm] + ADP [mitochondrion] | several | - | KLMA_20795 | -
antiport: ATP vs ADP [c]<=>[m] | NAD [cytoplasm] + ADP [mitochondrion] → ADP [cytoplasm] + NAD [mitochondrion] | several | - | KLMA_20592 | -
antiport: ATP vs ADP [c]<=>[m] | ADP [cytoplasm] + NAD [mitochondrion] → NAD [cytoplasm] + ADP [mitochondrion] | several | - | KLMA_20592 | -
antiport: ATP vs ADP [c]<=>[m] | NAD [cytoplasm] + ADP [mitochondrion] → ADP [cytoplasm] + NAD [mitochondrion] | several | - | KLMA_50433 | -
antiport: ATP vs ADP [c]<=>[m] | ADP [cytoplasm] + NAD [mitochondrion] → NAD [cytoplasm] + ADP [mitochondrion] | several | - | KLMA_50433 | -
antiport: ATP vs H+ [c]<=>[m] | H+ [mitochondrion] + ATP [cytoplasm] → H+ [cytoplasm] + ATP [mitochondrion] | several | - | KLMA_20592 | -
antiport: ATP vs H+ [c]<=>[m] | H+ [cytoplasm] + ATP [mitochondrion] → H+ [mitochondrion] + ATP [cytoplasm] | several | - | KLMA_20592 | -
antiport: ATP vs H+ [c]<=>[m] | H+ [mitochondrion] + ATP [cytoplasm] → H+ [cytoplasm] + ATP [mitochondrion] | several | - | KLMA_50433 | -
antiport: ATP vs H+ [c]<=>[m] | H+ [cytoplasm] + ATP [mitochondrion] → H+ [mitochondrion] + ATP [cytoplasm] | several | - | KLMA_50433 | -
antiport: ATP vs H+ [c]<=>[m] | H+ [mitochondrion] + ATP [cytoplasm] → H+ [cytoplasm] + ATP [mitochondrion] | several | - | KLMA_70354 | -
antiport: ATP vs H+ [c]<=>[m] | H+ [cytoplasm] + ATP [mitochondrion] → H+ [mitochondrion] + ATP [cytoplasm] | several | - | KLMA_70354 | -
antiport: ATP vs H+ [c]<=>[m] | H+ [mitochondrion] + ATP [cytoplasm] → H+ [cytoplasm] + ATP [mitochondrion] | several | - | KLMA_70301 | -
antiport: ATP vs H+ [c]<=>[m] | H+ [cytoplasm] + ATP [mitochondrion] → H+ [mitochondrion] + ATP [cytoplasm] | several | - | KLMA_70301 | -
antiport: ATP vs H+ [c]<=>[m] | H+ [mitochondrion] + ATP [cytoplasm] → H+ [cytoplasm] + ATP [mitochondrion] | several | - | KLMA_60531 | -
antiport: ATP vs H+ [c]<=>[m] | H+ [cytoplasm] + ATP [mitochondrion] → H+ [mitochondrion] + ATP [cytoplasm] | several | - | KLMA_60531 | -
antiport: ATP vs H+ [c]<=>[m] | H+ [mitochondrion] + ATP [cytoplasm] → H+ [cytoplasm] + ATP [mitochondrion] | several | - | KLMA_80106 | -
antiport: ATP vs H+ [c]<=>[m] | H+ [cytoplasm] + ATP [mitochondrion] → H+ [mitochondrion] + ATP [cytoplasm] | several | - | KLMA_80106 | -
antiport: ATP vs H+ [c]<=>[m] | H+ [mitochondrion] + ATP [cytoplasm] → H+ [cytoplasm] + ATP [mitochondrion] | several | - | KLMA_60338 | -
antiport: ATP vs H+ [c]<=>[m] | H+ [cytoplasm] + ATP [mitochondrion] → H+ [mitochondrion] + ATP [cytoplasm] | several | - | KLMA_60338 | -
antiport: ATP vs H+ [c]<=>[m] | H+ [mitochondrion] + ATP [cytoplasm] → H+ [cytoplasm] + ATP [mitochondrion] | several | - | KLMA_60041 | -
antiport: ATP vs H+ [c]<=>[m] | H+ [cytoplasm] + ATP [mitochondrion] → H+ [mitochondrion] + ATP [cytoplasm] | several | - | KLMA_60041 | -
antiport: ATP vs H+ [c]<=>[m] | H+ [mitochondrion] + ATP [cytoplasm] → H+ [cytoplasm] + ATP [mitochondrion] | several | - | KLMA_30093 | -
antiport: ATP vs H+ [c]<=>[m] | H+ [cytoplasm] + ATP [mitochondrion] → H+ [mitochondrion] + ATP [cytoplasm] | several | - | KLMA_30093 | -
antiport: ATP vs H+ [c]<=>[m] | H+ [mitochondrion] + ATP [cytoplasm] → H+ [cytoplasm] + ATP [mitochondrion] | several | - | KLMA_20795 | -
antiport: ATP vs H+ [c]<=>[m] | H+ [cytoplasm] + ATP [mitochondrion] → H+ [mitochondrion] + ATP [cytoplasm] | several | - | KLMA_20795 | -
antiport: ATP vs H+ [c]<=>[m] | H+ [mitochondrion] + ATP [cytoplasm] → H+ [cytoplasm] + ATP [mitochondrion] | several | - | KLMA_20485 | -
antiport: ATP vs H+ [c]<=>[m] | H+ [cytoplasm] + ATP [mitochondrion] → H+ [mitochondrion] + ATP [cytoplasm] | several | - | KLMA_20485 | -
antiport: ATP vs H+ [e]<=>[c] | H+ [cytoplasm] + ATP [extracellular] → ATP [cytoplasm] + H+ [extracellular] | several | - | KLMA_70001 | -
antiport: ATP vs H+ [e]<=>[c] | ATP [cytoplasm] + H+ [extracellular] → H+ [cytoplasm] + ATP [extracellular] | several | - | KLMA_70001 | -
antiport: ATP vs H+ [e]<=>[c] | H+ [cytoplasm] + ATP [extracellular] → ATP [cytoplasm] + H+ [extracellular] | several | - | KLMA_80106 | -
antiport: ATP vs H+ [e]<=>[c] | ATP [cytoplasm] + H+ [extracellular] → H+ [cytoplasm] + ATP [extracellular] | several | - | KLMA_80106 | -
antiport: ATP vs H+ [e]<=>[c] | H+ [cytoplasm] + ATP [extracellular] → ATP [cytoplasm] + H+ [extracellular] | several | - | KLMA_60041 | -
antiport: ATP vs H+ [e]<=>[c] | ATP [cytoplasm] + H+ [extracellular] → H+ [cytoplasm] + ATP [extracellular] | several | - | KLMA_60041 | -
antiport: ATP vs H+ [e]<=>[c] | H+ [cytoplasm] + ATP [extracellular] → ATP [cytoplasm] + H+ [extracellular] | several | - | KLMA_30093 | -
antiport: ATP vs H+ [e]<=>[c] | ATP [cytoplasm] + H+ [extracellular] → H+ [cytoplasm] + ATP [extracellular] | several | - | KLMA_30093 | -
antiport: ATP vs H+ [e]<=>[c] | H+ [cytoplasm] + ATP [extracellular] → ATP [cytoplasm] + H+ [extracellular] | several | - | KLMA_20795 | -
antiport: ATP vs H+ [e]<=>[c] | ATP [cytoplasm] + H+ [extracellular] → H+ [cytoplasm] + ATP [extracellular] | several | - | KLMA_20795 | -
antiport: ATP vs H+ [e]<=>[c] | H+ [cytoplasm] + ATP [extracellular] → ATP [cytoplasm] + H+ [extracellular] | several | - | KLMA_20485 | -
antiport: ATP vs H+ [e]<=>[c] | ATP [cytoplasm] + H+ [extracellular] → H+ [cytoplasm] + ATP [extracellular] | several | - | KLMA_20485 | -
antiport: ATP vs H+ [e]<=>[c] | H+ [cytoplasm] + ATP [extracellular] → ATP [cytoplasm] + H+ [extracellular] | several | - | KLMA_20592 | -
antiport: ATP vs H+ [e]<=>[c] | ATP [cytoplasm] + H+ [extracellular] → H+ [cytoplasm] + ATP [extracellular] | several | - | KLMA_20592 | -
antiport: ATP vs H+ [e]<=>[c] | H+ [cytoplasm] + ATP [extracellular] → ATP [cytoplasm] + H+ [extracellular] | several | - | KLMA_50233 | -
antiport: ATP vs H+ [e]<=>[c] | ATP [cytoplasm] + H+ [extracellular] → H+ [cytoplasm] + ATP [extracellular] | several | - | KLMA_50233 | -
antiport: ATP vs H+ [e]<=>[c] | H+ [cytoplasm] + ATP [extracellular] → ATP [cytoplasm] + H+ [extracellular] | several | - | KLMA_50433 | -
antiport: ATP vs H+ [e]<=>[c] | ATP [cytoplasm] + H+ [extracellular] → H+ [cytoplasm] + ATP [extracellular] | several | - | KLMA_50433 | -
antiport: ATP vs H+ [e]<=>[c] | H+ [cytoplasm] + ATP [extracellular] → ATP [cytoplasm] + H+ [extracellular] | several | - | KLMA_40096 | -
antiport: ATP vs H+ [e]<=>[c] | ATP [cytoplasm] + H+ [extracellular] → H+ [cytoplasm] + ATP [extracellular] | several | - | KLMA_40096 | -
antiport: ATP vs H+ [e]<=>[c] | H+ [cytoplasm] + ATP [extracellular] → ATP [cytoplasm] + H+ [extracellular] | several | - | KLMA_70354 | -
antiport: ATP vs H+ [e]<=>[c] | ATP [cytoplasm] + H+ [extracellular] → H+ [cytoplasm] + ATP [extracellular] | several | - | KLMA_70354 | -
antiport: ATP vs H+ [e]<=>[c] | H+ [cytoplasm] + ATP [extracellular] → ATP [cytoplasm] + H+ [extracellular] | several | - | KLMA_20544 | -
antiport: ATP vs H+ [e]<=>[c] | ATP [cytoplasm] + H+ [extracellular] → H+ [cytoplasm] + ATP [extracellular] | several | - | KLMA_20544 | -
antiport: ATP vs H+ [e]<=>[c] | H+ [cytoplasm] + ATP [extracellular] → ATP [cytoplasm] + H+ [extracellular] | several | - | KLMA_20151 | -
antiport: ATP vs H+ [e]<=>[c] | ATP [cytoplasm] + H+ [extracellular] → H+ [cytoplasm] + ATP [extracellular] | several | - | KLMA_20151 | -
antiport: ATP vs H+ [e]<=>[c] | H+ [cytoplasm] + ATP [extracellular] → ATP [cytoplasm] + H+ [extracellular] | several | - | KLMA_40084 | -
antiport: ATP vs H+ [e]<=>[c] | ATP [cytoplasm] + H+ [extracellular] → H+ [cytoplasm] + ATP [extracellular] | several | - | KLMA_40084 | -
antiport: ATP vs H+ [e]<=>[c] | H+ [cytoplasm] + ATP [extracellular] → ATP [cytoplasm] + H+ [extracellular] | several | - | KLMA_50139 | -
antiport: ATP vs H+ [e]<=>[c] | ATP [cytoplasm] + H+ [extracellular] → H+ [cytoplasm] + ATP [extracellular] | several | - | KLMA_50139 | -
antiport: ATP vs H+ [e]<=>[c] | H+ [cytoplasm] + ATP [extracellular] → ATP [cytoplasm] + H+ [extracellular] | several | - | KLMA_80174 | -
antiport: ATP vs H+ [e]<=>[c] | ATP [cytoplasm] + H+ [extracellular] → H+ [cytoplasm] + ATP [extracellular] | several | - | KLMA_80174 | -
antiport: ATP vs H+ [e]<=>[c] | H+ [cytoplasm] + ATP [extracellular] → ATP [cytoplasm] + H+ [extracellular] | several | - | KLMA_10789 | -
antiport: ATP vs H+ [e]<=>[c] | ATP [cytoplasm] + H+ [extracellular] → H+ [cytoplasm] + ATP [extracellular] | several | - | KLMA_10789 | -
antiport: ATP vs H+ [e]<=>[c] | H+ [cytoplasm] + ATP [extracellular] → ATP [cytoplasm] + H+ [extracellular] | several | - | KLMA_60531 | -
antiport: ATP vs H+ [e]<=>[c] | ATP [cytoplasm] + H+ [extracellular] → H+ [cytoplasm] + ATP [extracellular] | several | - | KLMA_60531 | -
antiport: ATP vs H+ [e]<=>[c] | H+ [cytoplasm] + ATP [extracellular] → ATP [cytoplasm] + H+ [extracellular] | several | - | KLMA_80071 | -
antiport: ATP vs H+ [e]<=>[c] | ATP [cytoplasm] + H+ [extracellular] → H+ [cytoplasm] + ATP [extracellular] | several | - | KLMA_80071 | -
antiport: ATP vs H+ [e]<=>[c] | H+ [cytoplasm] + ATP [extracellular] → ATP [cytoplasm] + H+ [extracellular] | several | - | KLMA_10009 | -
antiport: ATP vs H+ [e]<=>[c] | ATP [cytoplasm] + H+ [extracellular] → H+ [cytoplasm] + ATP [extracellular] | several | - | KLMA_10009 | -
antiport: ATP vs H+ [e]<=>[c] | H+ [cytoplasm] + ATP [extracellular] → ATP [cytoplasm] + H+ [extracellular] | several | - | KLMA_30001 | -
antiport: ATP vs H+ [e]<=>[c] | ATP [cytoplasm] + H+ [extracellular] → H+ [cytoplasm] + ATP [extracellular] | several | - | KLMA_30001 | -
antiport: ATP vs H+ [e]<=>[c] | H+ [cytoplasm] + ATP [extracellular] → ATP [cytoplasm] + H+ [extracellular] | several | - | KLMA_50001 | -
antiport: ATP vs H+ [e]<=>[c] | ATP [cytoplasm] + H+ [extracellular] → H+ [cytoplasm] + ATP [extracellular] | several | - | KLMA_50001 | -
antiport: ATP vs H+ [e]<=>[c] | H+ [cytoplasm] + ATP [extracellular] → ATP [cytoplasm] + H+ [extracellular] | several | - | KLMA_60558 | -
antiport: ATP vs H+ [e]<=>[c] | ATP [cytoplasm] + H+ [extracellular] → H+ [cytoplasm] + ATP [extracellular] | several | - | KLMA_60558 | -
antiport: coenzyme A vs H+ [c]<=>[m] | H+ [mitochondrion] + coenzyme A [cytoplasm] → H+ [cytoplasm] + coenzyme A [mitochondrion] | several | - | KLMA_70354 | -
antiport: coenzyme A vs H+ [c]<=>[m] | H+ [cytoplasm] + coenzyme A [mitochondrion] → H+ [mitochondrion] + coenzyme A [cytoplasm] | several | - | KLMA_70354 | -
antiport: coenzyme A vs H+ [c]<=>[m] | H+ [mitochondrion] + coenzyme A [cytoplasm] → H+ [cytoplasm] + coenzyme A [mitochondrion] | several | - | KLMA_60531 | -
antiport: coenzyme A vs H+ [c]<=>[m] | H+ [cytoplasm] + coenzyme A [mitochondrion] → H+ [mitochondrion] + coenzyme A [cytoplasm] | several | - | KLMA_60531 | -
antiport: coenzyme A vs H+ [c]<=>[m] | H+ [mitochondrion] + coenzyme A [cytoplasm] → H+ [cytoplasm] + coenzyme A [mitochondrion] | several | - | KLMA_60338 | -
antiport: coenzyme A vs H+ [c]<=>[m] | H+ [cytoplasm] + coenzyme A [mitochondrion] → H+ [mitochondrion] + coenzyme A [cytoplasm] | several | - | KLMA_60338 | -
antiport: coenzyme A vs H+ [c]<=>[m] | H+ [mitochondrion] + coenzyme A [cytoplasm] → H+ [cytoplasm] + coenzyme A [mitochondrion] | several | - | KLMA_60041 | -
antiport: coenzyme A vs H+ [c]<=>[m] | H+ [cytoplasm] + coenzyme A [mitochondrion] → H+ [mitochondrion] + coenzyme A [cytoplasm] | several | - | KLMA_60041 | -
antiport: coenzyme A vs H+ [c]<=>[m] | H+ [mitochondrion] + coenzyme A [cytoplasm] → H+ [cytoplasm] + coenzyme A [mitochondrion] | several | - | KLMA_20795 | -
antiport: coenzyme A vs H+ [c]<=>[m] | H+ [cytoplasm] + coenzyme A [mitochondrion] → H+ [mitochondrion] + coenzyme A [cytoplasm] | several | - | KLMA_20795 | -
antiport: coenzyme A vs H+ [c]<=>[m] | H+ [mitochondrion] + coenzyme A [cytoplasm] → H+ [cytoplasm] + coenzyme A [mitochondrion] | several | - | KLMA_20592 | -
antiport: coenzyme A vs H+ [c]<=>[m] | H+ [cytoplasm] + coenzyme A [mitochondrion] → H+ [mitochondrion] + coenzyme A [cytoplasm] | several | - | KLMA_20592 | -
antiport: coenzyme A vs H+ [c]<=>[m] | H+ [mitochondrion] + coenzyme A [cytoplasm] → H+ [cytoplasm] + coenzyme A [mitochondrion] | several | - | KLMA_50433 | -
antiport: coenzyme A vs H+ [c]<=>[m] | H+ [cytoplasm] + coenzyme A [mitochondrion] → H+ [mitochondrion] + coenzyme A [cytoplasm] | several | - | KLMA_50433 | -
antiport: coenzyme A vs H+ [c]<=>[m] | H+ [mitochondrion] + coenzyme A [cytoplasm] → H+ [cytoplasm] + coenzyme A [mitochondrion] | several | - | KLMA_50396 | -
antiport: coenzyme A vs H+ [c]<=>[m] | H+ [cytoplasm] + coenzyme A [mitochondrion] → H+ [mitochondrion] + coenzyme A [cytoplasm] | several | - | KLMA_50396 | -
antiport: GDP vs GTP [c]<=>[e] | GTP [mitochondrion] + GDP [cytoplasm] → GDP [mitochondrion] + GTP [cytoplasm] | several | - | KLMA_20795 | -
antiport: GDP vs GTP [c]<=>[e] | GDP [mitochondrion] + GTP [cytoplasm] → GTP [mitochondrion] + GDP [cytoplasm] | several | - | KLMA_20795 | -
antiport: GDP vs GTP [c]<=>[e] | GTP [mitochondrion] + GDP [cytoplasm] → GDP [mitochondrion] + GTP [cytoplasm] | several | - | KLMA_20485 | -
antiport: GDP vs GTP [c]<=>[e] | GDP [mitochondrion] + GTP [cytoplasm] → GTP [mitochondrion] + GDP [cytoplasm] | several | - | KLMA_20485 | -
antiport: H+ vs phosphate [c]<=>[m] | H+ [cytoplasm] + phosphate [cytoplasm] → H+ [mitochondrion] + phosphate [mitochondrion] | several | - | KLMA_70354 | -
antiport: H+ vs phosphate [c]<=>[m] | H+ [mitochondrion] + phosphate [mitochondrion] → H+ [cytoplasm] + phosphate [cytoplasm] | several | - | KLMA_70354 | -
antiport: H+ vs phosphate [c]<=>[m] | H+ [cytoplasm] + phosphate [cytoplasm] → H+ [mitochondrion] + phosphate [mitochondrion] | several | - | KLMA_60531 | -
antiport: H+ vs phosphate [c]<=>[m] | H+ [mitochondrion] + phosphate [mitochondrion] → H+ [cytoplasm] + phosphate [cytoplasm] | several | - | KLMA_60531 | -
antiport: H+ vs phosphate [c]<=>[m] | H+ [cytoplasm] + phosphate [cytoplasm] → H+ [mitochondrion] + phosphate [mitochondrion] | several | - | KLMA_30093 | -
antiport: H+ vs phosphate [c]<=>[m] | H+ [mitochondrion] + phosphate [mitochondrion] → H+ [cytoplasm] + phosphate [cytoplasm] | several | - | KLMA_30093 | -
antiport: H+ vs phosphate [c]<=>[m] | H+ [cytoplasm] + phosphate [cytoplasm] → H+ [mitochondrion] + phosphate [mitochondrion] | several | - | KLMA_20795 | -
antiport: H+ vs phosphate [c]<=>[m] | H+ [mitochondrion] + phosphate [mitochondrion] → H+ [cytoplasm] + phosphate [cytoplasm] | several | - | KLMA_20795 | -
antiport: H+ vs phosphate [c]<=>[m] | H+ [cytoplasm] + phosphate [cytoplasm] → H+ [mitochondrion] + phosphate [mitochondrion] | several | - | KLMA_50433 | -
antiport: H+ vs phosphate [c]<=>[m] | H+ [mitochondrion] + phosphate [mitochondrion] → H+ [cytoplasm] + phosphate [cytoplasm] | several | - | KLMA_50433 | -
antiport: H+ vs phosphate [c]<=>[m] | H+ [cytoplasm] + phosphate [cytoplasm] → H+ [mitochondrion] + phosphate [mitochondrion] | several | - | KLMA_80068 | -
antiport: H+ vs phosphate [c]<=>[m] | H+ [mitochondrion] + phosphate [mitochondrion] → H+ [cytoplasm] + phosphate [cytoplasm] | several | - | KLMA_80068 | -
antiport: H+ vs phosphate [e]<=>[c] | H+ [cytoplasm] + phosphate [extracellular] → phosphate [cytoplasm] + H+ [extracellular] | several | - | KLMA_70354 | -
antiport: H+ vs phosphate [e]<=>[c] | phosphate [cytoplasm] + H+ [extracellular] → H+ [cytoplasm] + phosphate [extracellular] | several | - | KLMA_70354 | -
antiport: H+ vs phosphate [e]<=>[c] | H+ [cytoplasm] + phosphate [extracellular] → phosphate [cytoplasm] + H+ [extracellular] | several | - | KLMA_60531 | -
antiport: H+ vs phosphate [e]<=>[c] | phosphate [cytoplasm] + H+ [extracellular] → H+ [cytoplasm] + phosphate [extracellular] | several | - | KLMA_60531 | -
antiport: H+ vs phosphate [e]<=>[c] | H+ [cytoplasm] + phosphate [extracellular] → phosphate [cytoplasm] + H+ [extracellular] | several | - | KLMA_30093 | -
antiport: H+ vs phosphate [e]<=>[c] | phosphate [cytoplasm] + H+ [extracellular] → H+ [cytoplasm] + phosphate [extracellular] | several | - | KLMA_30093 | -
antiport: H+ vs phosphate [e]<=>[c] | H+ [cytoplasm] + phosphate [extracellular] → phosphate [cytoplasm] + H+ [extracellular] | several | - | KLMA_20795 | -
antiport: H+ vs phosphate [e]<=>[c] | phosphate [cytoplasm] + H+ [extracellular] → H+ [cytoplasm] + phosphate [extracellular] | several | - | KLMA_20795 | -
antiport: H+ vs phosphate [e]<=>[c] | H+ [cytoplasm] + phosphate [extracellular] → phosphate [cytoplasm] + H+ [extracellular] | several | - | KLMA_50433 | -
antiport: H+ vs phosphate [e]<=>[c] | phosphate [cytoplasm] + H+ [extracellular] → H+ [cytoplasm] + phosphate [extracellular] | several | - | KLMA_50433 | -
antiport: H+ vs phosphate [e]<=>[c] | H+ [cytoplasm] + phosphate [extracellular] → phosphate [cytoplasm] + H+ [extracellular] | several | - | KLMA_80068 | -
antiport: H+ vs phosphate [e]<=>[c] | phosphate [cytoplasm] + H+ [extracellular] → H+ [cytoplasm] + phosphate [extracellular] | several | - | KLMA_80068 | -
antiport: H+ vs riboflavin [e]<=>[c] | H+ [cytoplasm] + riboflavin [extracellular] → H+ [extracellular] + riboflavin [cytoplasm] | several | - | KLMA_80174 | -
antiport: H+ vs riboflavin [e]<=>[c] | H+ [cytoplasm] + riboflavin [extracellular] → H+ [extracellular] + riboflavin [cytoplasm] | several | - | KLMA_30001 | -
antiport: H+ vs riboflavin [e]<=>[c] | H+ [cytoplasm] + riboflavin [extracellular] → H+ [extracellular] + riboflavin [cytoplasm] | several | - | KLMA_50001 | -
antiport: H+ vs riboflavin [e]<=>[c] | H+ [cytoplasm] + riboflavin [extracellular] → H+ [extracellular] + riboflavin [cytoplasm] | several | - | KLMA_50327 | -
antiport: H+ vs riboflavin [e]<=>[c] | H+ [cytoplasm] + riboflavin [extracellular] → H+ [extracellular] + riboflavin [cytoplasm] | several | - | KLMA_60558 | -
antiport: H+ vs riboflavin [e]<=>[c] | H+ [cytoplasm] + riboflavin [extracellular] → H+ [extracellular] + riboflavin [cytoplasm] | several | - | KLMA_70001 | -
antiport: H+ vs riboflavin [e]<=>[c] | H+ [cytoplasm] + riboflavin [extracellular] → H+ [extracellular] + riboflavin [cytoplasm] | several | - | KLMA_50233 | -
antiport: H+ vs riboflavin [e]<=>[c] | H+ [cytoplasm] + riboflavin [extracellular] → H+ [extracellular] + riboflavin [cytoplasm] | several | - | KLMA_30276 | -
antiport: H+ vs riboflavin [e]<=>[c] | H+ [cytoplasm] + riboflavin [extracellular] → H+ [extracellular] + riboflavin [cytoplasm] | several | - | KLMA_40096 | -
antiport: H+ vs riboflavin [e]<=>[c] | H+ [cytoplasm] + riboflavin [extracellular] → H+ [extracellular] + riboflavin [cytoplasm] | several | - | KLMA_20544 | -
antiport: H+ vs riboflavin [e]<=>[c] | H+ [cytoplasm] + riboflavin [extracellular] → H+ [extracellular] + riboflavin [cytoplasm] | several | - | KLMA_20151 | -
antiport: H+ vs riboflavin [e]<=>[c] | H+ [cytoplasm] + riboflavin [extracellular] → H+ [extracellular] + riboflavin [cytoplasm] | several | - | KLMA_10519 | -
antiport: H+ vs riboflavin [e]<=>[c] | H+ [cytoplasm] + riboflavin [extracellular] → H+ [extracellular] + riboflavin [cytoplasm] | several | - | KLMA_40084 | -
antiport: H+ vs riboflavin [e]<=>[c] | H+ [cytoplasm] + riboflavin [extracellular] → H+ [extracellular] + riboflavin [cytoplasm] | several | - | KLMA_50139 | -
antiport: H+ vs riboflavin [e]<=>[c] | H+ [cytoplasm] + riboflavin [extracellular] → H+ [extracellular] + riboflavin [cytoplasm] | several | - | KLMA_10008 | -
antiport: H+ vs riboflavin [e]<=>[c] | H+ [cytoplasm] + riboflavin [extracellular] → H+ [extracellular] + riboflavin [cytoplasm] | several | - | KLMA_10010 | -
antiport: H+ vs riboflavin [e]<=>[c] | H+ [cytoplasm] + riboflavin [extracellular] → H+ [extracellular] + riboflavin [cytoplasm] | several | - | KLMA_40087 | -
antiport: H+ vs riboflavin [e]<=>[c] | H+ [cytoplasm] + riboflavin [extracellular] → H+ [extracellular] + riboflavin [cytoplasm] | several | - | KLMA_10789 | -
antiport: H+ vs riboflavin [e]<=>[c] | H+ [cytoplasm] + riboflavin [extracellular] → H+ [extracellular] + riboflavin [cytoplasm] | several | - | KLMA_40627 | -
antiport: H+ vs riboflavin [e]<=>[c] | H+ [cytoplasm] + riboflavin [extracellular] → H+ [extracellular] + riboflavin [cytoplasm] | several | - | KLMA_80071 | -
antiport: H+ vs riboflavin [e]<=>[c] | H+ [cytoplasm] + riboflavin [extracellular] → H+ [extracellular] + riboflavin [cytoplasm] | several | - | KLMA_10009 | -
antiport: H+, sodium [e]<=>[c] | H+ [extracellular] + sodium [cytoplasm] → H+ [cytoplasm] + sodium [extracellular] | several | - | KLMA_50506 | -
antiport: H+, sodium [e]<=>[c] | H+ [cytoplasm] + sodium [extracellular] → H+ [extracellular] + sodium [cytoplasm] | several | - | KLMA_50506 | -
diffusion: (R,R)-2,3-butanediol[c]<=>[e] | (R,R)-2,3-butanediol [cytoplasm] ⇌ (R,R)-2,3-butanediol [extracellular] | several | - | - | -
diffusion: (R)-mevalonate[e]<=>[c] | (R)-mevalonate [extracellular] ⇌ (R)-mevalonate [cytoplasm] | several | - | - | -
diffusion: (S)-1-pyrroline-5-carboxylate [m]=>[c] | (S)-1-pyrroline-5-carboxylate [mitochondrion] → (S)-1-pyrroline-5-carboxylate [cytoplasm] | several | - | KLMA_30208 | -
diffusion: (S)-3-methyl-2-oxopentanoate[e]<=>[c] | (S)-3-methyl-2-oxopentanoate [extracellular] ⇌ (S)-3-methyl-2-oxopentanoate [cytoplasm] | several | - | - | -
diffusion: (S)-3-methyl-2-oxopentanoate [m]<=>[c] | (S)-3-methyl-2-oxopentanoate [cytoplasm] → (S)-3-methyl-2-oxopentanoate [mitochondrion] | several | - | KLMA_60040 | -
diffusion: (S)-3-methyl-2-oxopentanoate [m]<=>[c] | (S)-3-methyl-2-oxopentanoate [mitochondrion] → (S)-3-methyl-2-oxopentanoate [cytoplasm] | several | - | KLMA_60040 | -
diffusion: 14-demethyllanosterol[e]<=>[c] | 14-demethyllanosterol [extracellular] ⇌ 14-demethyllanosterol [cytoplasm] | several | - | - | -